modelSCE_Humantransferin (edkerk/pcSecYeastSpecies): Reactions with no subsystem (part 6 of 128)
Organism: Saccharomyces cerevisiae S288C
21260 reactions and 874 genes.

- 1594 H2O + 797 ATP + 797 GTP + 18 Ala-tRNA(Ala) + 15 Arg-tRNA(Arg) + 18 Asn-tRNA(Asn) + 15 Asp-tRNA(Asp) + 4 Cys-tRNA(Cys) + 10 Gln-tRNA(Gln) + 21 Glu-tRNA(Glu) + 21 Gly-tRNA(Gly) + 9 His-tRNA(His) + 40 Ile-tRNA(Ile) + 49 Leu-tRNA(Leu) + 35 Lys-tRNA(Lys) + 5 Met-tRNA(Met) + 20 Phe-tRNA(Phe) + 16 Pro-tRNA(Pro) + 34 Ser-tRNA(Ser) + 20 Thr-tRNA(Thr) + 9 Trp-tRNA(Trp) + 18 Tyr-tRNA(Tyr) + 21 Val-tRNA(Val) -> 1594 H+ + 1594 phosphate + 797 ADP + 797 GDP + 18 tRNA(Ala) + 15 tRNA(Arg) + 18 tRNA(Asn) + 15 tRNA(Asp) + 4 tRNA(Cys) + 10 tRNA(Gln) + 21 tRNA(Glu) + 21 tRNA(Gly) + 9 tRNA(His) + 40 tRNA(Ile) + 49 tRNA(Leu) + 35 tRNA(Lys) + 5 tRNA(Met) + 20 tRNA(Phe) + 16 tRNA(Pro) + 34 tRNA(Ser) + 20 tRNA(Thr) + 9 tRNA(Trp) + 18 tRNA(Tyr) + 21 tRNA(Val) + YBR042C_peptide in the cytoplasm. r_YBR042C_peptide_translation, no gene assigned.
- 1342 H2O + 671 ATP + 671 GTP + 25 Ala-tRNA(Ala) + 9 Arg-tRNA(Arg) + 12 Asn-tRNA(Asn) + 15 Asp-tRNA(Asp) + 2 Cys-tRNA(Cys) + 10 Gln-tRNA(Gln) + 23 Glu-tRNA(Glu) + 27 Gly-tRNA(Gly) + 2 His-tRNA(His) + 25 Ile-tRNA(Ile) + 32 Leu-tRNA(Leu) + 34 Lys-tRNA(Lys) + 4 Met-tRNA(Met) + 13 Phe-tRNA(Phe) + 14 Pro-tRNA(Pro) + 23 Ser-tRNA(Ser) + 17 Thr-tRNA(Thr) + Trp-tRNA(Trp) + 22 Tyr-tRNA(Tyr) + 25 Val-tRNA(Val) -> 1342 H+ + 1342 phosphate + 671 ADP + 671 GDP + 25 tRNA(Ala) + 9 tRNA(Arg) + 12 tRNA(Asn) + 15 tRNA(Asp) + 2 tRNA(Cys) + 10 tRNA(Gln) + 23 tRNA(Glu) + 27 tRNA(Gly) + 2 tRNA(His) + 25 tRNA(Ile) + 32 tRNA(Leu) + 34 tRNA(Lys) + 4 tRNA(Met) + 13 tRNA(Phe) + 14 tRNA(Pro) + 23 tRNA(Ser) + 17 tRNA(Thr) + tRNA(Trp) + 22 tRNA(Tyr) + 25 tRNA(Val) + YBR046C_peptide in the cytoplasm. r_YBR046C_peptide_translation, no gene assigned.
- 326 H2O + 163 ATP + 163 GTP + 2 Ala-tRNA(Ala) + 2 Arg-tRNA(Arg) + 2 Asn-tRNA(Asn) + Asp-tRNA(Asp) + Cys-tRNA(Cys) + Gln-tRNA(Gln) + 5 Glu-tRNA(Glu) + 3 Gly-tRNA(Gly) + 3 His-tRNA(His) + 6 Ile-tRNA(Ile) + 9 Leu-tRNA(Leu) + 6 Lys-tRNA(Lys) + 4 Met-tRNA(Met) + 10 Phe-tRNA(Phe) + 2 Pro-tRNA(Pro) + 7 Ser-tRNA(Ser) + 6 Thr-tRNA(Thr) + Trp-tRNA(Trp) + 6 Tyr-tRNA(Tyr) + 4 Val-tRNA(Val) -> 326 H+ + 326 phosphate + 163 ADP + 163 GDP + 2 tRNA(Ala) + 2 tRNA(Arg) + 2 tRNA(Asn) + tRNA(Asp) + tRNA(Cys) + tRNA(Gln) + 5 tRNA(Glu) + 3 tRNA(Gly) + 3 tRNA(His) + 6 tRNA(Ile) + 9 tRNA(Leu) + 6 tRNA(Lys) + 4 tRNA(Met) + 10 tRNA(Phe) + 2 tRNA(Pro) + 7 tRNA(Ser) + 6 tRNA(Thr) + tRNA(Trp) + 6 tRNA(Tyr) + 4 tRNA(Val) + YBR058C_A_peptide in the cytoplasm. r_YBR058C_A_peptide_translation, no gene assigned.
- YBR058C_A_peptide -> YBR058C_A_translocate_1 in the cytoplasm. YBR058C_A_Post_translation_PSTA_sec_RAC_complex, no gene assigned.
- H2O + ATP + YBR058C_A_translocate_1 -> H+ + phosphate + ADP + YBR058C_A_translocate_2 in the cytoplasm. YBR058C_A_Post_translation_PSTA_sec_Ssa1_Ydj1_Snl1_complex, no gene assigned.
- YBR058C_A_translocate_2 -> YBR058C_A_translocate_3 in the cytoplasm. YBR058C_A_Post_translation_PSTA_sec_SEC61SEC63C_complex, no gene assigned.
- 2442 H2O + 1221 ATP + 1221 GTP + 50 Ala-tRNA(Ala) + 22 Arg-tRNA(Arg) + 26 Asn-tRNA(Asn) + 23 Asp-tRNA(Asp) + 10 Cys-tRNA(Cys) + 16 Gln-tRNA(Gln) + 24 Glu-tRNA(Glu) + 48 Gly-tRNA(Gly) + 11 His-tRNA(His) + 52 Ile-tRNA(Ile) + 54 Leu-tRNA(Leu) + 30 Lys-tRNA(Lys) + 18 Met-tRNA(Met) + 45 Phe-tRNA(Phe) + 19 Pro-tRNA(Pro) + 55 Ser-tRNA(Ser) + 29 Thr-tRNA(Thr) + 10 Trp-tRNA(Trp) + 29 Tyr-tRNA(Tyr) + 39 Val-tRNA(Val) -> 2442 H+ + 2442 phosphate + 1221 ADP + 1221 GDP + 50 tRNA(Ala) + 22 tRNA(Arg) + 26 tRNA(Asn) + 23 tRNA(Asp) + 10 tRNA(Cys) + 16 tRNA(Gln) + 24 tRNA(Glu) + 48 tRNA(Gly) + 11 tRNA(His) + 52 tRNA(Ile) + 54 tRNA(Leu) + 30 tRNA(Lys) + 18 tRNA(Met) + 45 tRNA(Phe) + 19 tRNA(Pro) + 55 tRNA(Ser) + 29 tRNA(Thr) + 10 tRNA(Trp) + 29 tRNA(Tyr) + 39 tRNA(Val) + YBR068C_peptide in the cytoplasm. r_YBR068C_peptide_translation, no gene assigned.
- YBR068C_peptide -> YBR068C_translocate_1 in the cytoplasm. YBR068C_Post_translation_PSTA_sec_RAC_complex, no gene assigned.
- H2O + ATP + YBR068C_translocate_1 -> H+ + phosphate + ADP + YBR068C_translocate_2 in the cytoplasm. YBR068C_Post_translation_PSTA_sec_Ssa1_Ydj1_Snl1_complex, no gene assigned.
- YBR068C_translocate_2 -> YBR068C_translocate_3 in the cytoplasm. YBR068C_Post_translation_PSTA_sec_SEC61SEC63C_complex, no gene assigned.
- 2482 H2O + 1241 ATP + 1241 GTP + 46 Ala-tRNA(Ala) + 23 Arg-tRNA(Arg) + 26 Asn-tRNA(Asn) + 22 Asp-tRNA(Asp) + 14 Cys-tRNA(Cys) + 19 Gln-tRNA(Gln) + 29 Glu-tRNA(Glu) + 43 Gly-tRNA(Gly) + 13 His-tRNA(His) + 47 Ile-tRNA(Ile) + 60 Leu-tRNA(Leu) + 30 Lys-tRNA(Lys) + 13 Met-tRNA(Met) + 40 Phe-tRNA(Phe) + 23 Pro-tRNA(Pro) + 60 Ser-tRNA(Ser) + 25 Thr-tRNA(Thr) + 11 Trp-tRNA(Trp) + 24 Tyr-tRNA(Tyr) + 52 Val-tRNA(Val) -> 2482 H+ + 2482 phosphate + 1241 ADP + 1241 GDP + 46 tRNA(Ala) + 23 tRNA(Arg) + 26 tRNA(Asn) + 22 tRNA(Asp) + 14 tRNA(Cys) + 19 tRNA(Gln) + 29 tRNA(Glu) + 43 tRNA(Gly) + 13 tRNA(His) + 47 tRNA(Ile) + 60 tRNA(Leu) + 30 tRNA(Lys) + 13 tRNA(Met) + 40 tRNA(Phe) + 23 tRNA(Pro) + 60 tRNA(Ser) + 25 tRNA(Thr) + 11 tRNA(Trp) + 24 tRNA(Tyr) + 52 tRNA(Val) + YBR069C_peptide in the cytoplasm. r_YBR069C_peptide_translation, no gene assigned.
- YBR069C_peptide -> YBR069C_translocate_1 in the cytoplasm. YBR069C_Post_translation_PSTA_sec_RAC_complex, no gene assigned.
- H2O + ATP + YBR069C_translocate_1 -> H+ + phosphate + ADP + YBR069C_translocate_2 in the cytoplasm. YBR069C_Post_translation_PSTA_sec_Ssa1_Ydj1_Snl1_complex, no gene assigned.
- YBR069C_translocate_2 -> YBR069C_translocate_3 in the cytoplasm. YBR069C_Post_translation_PSTA_sec_SEC61SEC63C_complex, no gene assigned.
- 954 H2O + 477 ATP + 477 GTP + 11 Ala-tRNA(Ala) + 11 Arg-tRNA(Arg) + 5 Asn-tRNA(Asn) + 6 Asp-tRNA(Asp) + 4 Cys-tRNA(Cys) + 7 Gln-tRNA(Gln) + 10 Glu-tRNA(Glu) + 16 Gly-tRNA(Gly) + 7 His-tRNA(His) + 20 Ile-tRNA(Ile) + 33 Leu-tRNA(Leu) + 19 Lys-tRNA(Lys) + 6 Met-tRNA(Met) + 14 Phe-tRNA(Phe) + 7 Pro-tRNA(Pro) + 17 Ser-tRNA(Ser) + 12 Thr-tRNA(Thr) + 4 Trp-tRNA(Trp) + 10 Tyr-tRNA(Tyr) + 19 Val-tRNA(Val) -> 954 H+ + 954 phosphate + 477 ADP + 477 GDP + 11 tRNA(Ala) + 11 tRNA(Arg) + 5 tRNA(Asn) + 6 tRNA(Asp) + 4 tRNA(Cys) + 7 tRNA(Gln) + 10 tRNA(Glu) + 16 tRNA(Gly) + 7 tRNA(His) + 20 tRNA(Ile) + 33 tRNA(Leu) + 19 tRNA(Lys) + 6 tRNA(Met) + 14 tRNA(Phe) + 7 tRNA(Pro) + 17 tRNA(Ser) + 12 tRNA(Thr) + 4 tRNA(Trp) + 10 tRNA(Tyr) + 19 tRNA(Val) + YBR070C_peptide in the cytoplasm. r_YBR070C_peptide_translation, no gene assigned.
- YBR070C_peptide -> YBR070C_translocate_1 in the cytoplasm. YBR070C signal peptide recognition, no gene assigned.
- YBR070C_translocate_1 -> YBR070C_translocate_2 in the cytoplasm. YBR070C signal peptide recognition, no gene assigned.
- 2 H2O + 2 GTP + YBR070C_translocate_2 -> H+ + 2 phosphate + 2 GDP + YBR070C_translocate_3 in the cytoplasm. Biding of YBR070C-SRPC-SRC to the translocator SEC61C SRCPC and SRC dissociation, no gene assigned.
- 2 H2O + 2 GTP + YBR070C_translocate_2 -> H+ + 2 phosphate + 2 GDP + YBR070C_translocate_3 in the cytoplasm. Biding of YBR070C-SRPC-SRC to the translocator SEC61C alternative SRCPC and SRC dissociation, no gene assigned.
- 3906 H2O + 1953 ATP + 1953 GTP + 86 Ala-tRNA(Ala) + 42 Arg-tRNA(Arg) + 41 Asn-tRNA(Asn) + 53 Asp-tRNA(Asp) + 8 Cys-tRNA(Cys) + 28 Gln-tRNA(Gln) + 57 Glu-tRNA(Glu) + 73 Gly-tRNA(Gly) + 26 His-tRNA(His) + 77 Ile-tRNA(Ile) + 83 Leu-tRNA(Leu) + 78 Lys-tRNA(Lys) + 21 Met-tRNA(Met) + 29 Phe-tRNA(Phe) + 52 Pro-tRNA(Pro) + 64 Ser-tRNA(Ser) + 52 Thr-tRNA(Thr) + 3 Trp-tRNA(Trp) + 25 Tyr-tRNA(Tyr) + 78 Val-tRNA(Val) -> 3906 H+ + 3906 phosphate + 1953 ADP + 1953 GDP + 86 tRNA(Ala) + 42 tRNA(Arg) + 41 tRNA(Asn) + 53 tRNA(Asp) + 8 tRNA(Cys) + 28 tRNA(Gln) + 57 tRNA(Glu) + 73 tRNA(Gly) + 26 tRNA(His) + 77 tRNA(Ile) + 83 tRNA(Leu) + 78 tRNA(Lys) + 21 tRNA(Met) + 29 tRNA(Phe) + 52 tRNA(Pro) + 64 tRNA(Ser) + 52 tRNA(Thr) + 3 tRNA(Trp) + 25 tRNA(Tyr) + 78 tRNA(Val) + YBR084W_peptide in the cytoplasm. r_YBR084W_peptide_translation, no gene assigned.
- 1234 H2O + 617 ATP + 617 GTP + 30 Ala-tRNA(Ala) + 13 Arg-tRNA(Arg) + 10 Asn-tRNA(Asn) + 14 Asp-tRNA(Asp) + 4 Cys-tRNA(Cys) + 11 Gln-tRNA(Gln) + 7 Glu-tRNA(Glu) + 35 Gly-tRNA(Gly) + 17 Ile-tRNA(Ile) + 29 Leu-tRNA(Leu) + 28 Lys-tRNA(Lys) + 12 Met-tRNA(Met) + 21 Phe-tRNA(Phe) + 5 Pro-tRNA(Pro) + 24 Ser-tRNA(Ser) + 15 Thr-tRNA(Thr) + 3 Trp-tRNA(Trp) + 11 Tyr-tRNA(Tyr) + 19 Val-tRNA(Val) -> 1234 H+ + 1234 phosphate + 617 ADP + 617 GDP + 30 tRNA(Ala) + 13 tRNA(Arg) + 10 tRNA(Asn) + 14 tRNA(Asp) + 4 tRNA(Cys) + 11 tRNA(Gln) + 7 tRNA(Glu) + 35 tRNA(Gly) + 17 tRNA(Ile) + 29 tRNA(Leu) + 28 tRNA(Lys) + 12 tRNA(Met) + 21 tRNA(Phe) + 5 tRNA(Pro) + 24 tRNA(Ser) + 15 tRNA(Thr) + 3 tRNA(Trp) + 11 tRNA(Tyr) + 19 tRNA(Val) + YBR085W_peptide in the cytoplasm. r_YBR085W_peptide_translation, no gene assigned.
- 1874 H2O + 937 ATP + 937 GTP + 35 Ala-tRNA(Ala) + 15 Arg-tRNA(Arg) + 30 Asn-tRNA(Asn) + 42 Asp-tRNA(Asp) + 8 Cys-tRNA(Cys) + 16 Gln-tRNA(Gln) + 25 Glu-tRNA(Glu) + 31 Gly-tRNA(Gly) + 6 His-tRNA(His) + 19 Ile-tRNA(Ile) + 39 Leu-tRNA(Leu) + 21 Lys-tRNA(Lys) + 11 Met-tRNA(Met) + 28 Phe-tRNA(Phe) + 14 Pro-tRNA(Pro) + 30 Ser-tRNA(Ser) + 36 Thr-tRNA(Thr) + 7 Trp-tRNA(Trp) + 30 Tyr-tRNA(Tyr) + 25 Val-tRNA(Val) -> 1874 H+ + 1874 phosphate + 937 ADP + 937 GDP + 35 tRNA(Ala) + 15 tRNA(Arg) + 30 tRNA(Asn) + 42 tRNA(Asp) + 8 tRNA(Cys) + 16 tRNA(Gln) + 25 tRNA(Glu) + 31 tRNA(Gly) + 6 tRNA(His) + 19 tRNA(Ile) + 39 tRNA(Leu) + 21 tRNA(Lys) + 11 tRNA(Met) + 28 tRNA(Phe) + 14 tRNA(Pro) + 30 tRNA(Ser) + 36 tRNA(Thr) + 7 tRNA(Trp) + 30 tRNA(Tyr) + 25 tRNA(Val) + YBR092C_peptide in the cytoplasm. r_YBR092C_peptide_translation, no gene assigned.
- YBR092C_peptide -> YBR092C_translocate_1 in the cytoplasm. YBR092C signal peptide recognition, no gene assigned.
- YBR092C_translocate_1 -> YBR092C_translocate_2 in the cytoplasm. YBR092C signal peptide recognition, no gene assigned.
- 2 H2O + 2 GTP + YBR092C_translocate_2 -> H+ + 2 phosphate + 2 GDP + YBR092C_translocate_3 in the cytoplasm. Biding of YBR092C-SRPC-SRC to the translocator SEC61C SRCPC and SRC dissociation, no gene assigned.
- 2 H2O + 2 GTP + YBR092C_translocate_2 -> H+ + 2 phosphate + 2 GDP + YBR092C_translocate_3 in the cytoplasm. Biding of YBR092C-SRPC-SRC to the translocator SEC61C alternative SRCPC and SRC dissociation, no gene assigned.
- 1874 H2O + 937 ATP + 937 GTP + 31 Ala-tRNA(Ala) + 14 Arg-tRNA(Arg) + 31 Asn-tRNA(Asn) + 41 Asp-tRNA(Asp) + 10 Cys-tRNA(Cys) + 16 Gln-tRNA(Gln) + 22 Glu-tRNA(Glu) + 28 Gly-tRNA(Gly) + 9 His-tRNA(His) + 21 Ile-tRNA(Ile) + 35 Leu-tRNA(Leu) + 23 Lys-tRNA(Lys) + 8 Met-tRNA(Met) + 27 Phe-tRNA(Phe) + 13 Pro-tRNA(Pro) + 37 Ser-tRNA(Ser) + 37 Thr-tRNA(Thr) + 7 Trp-tRNA(Trp) + 31 Tyr-tRNA(Tyr) + 27 Val-tRNA(Val) -> 1874 H+ + 1874 phosphate + 937 ADP + 937 GDP + 31 tRNA(Ala) + 14 tRNA(Arg) + 31 tRNA(Asn) + 41 tRNA(Asp) + 10 tRNA(Cys) + 16 tRNA(Gln) + 22 tRNA(Glu) + 28 tRNA(Gly) + 9 tRNA(His) + 21 tRNA(Ile) + 35 tRNA(Leu) + 23 tRNA(Lys) + 8 tRNA(Met) + 27 tRNA(Phe) + 13 tRNA(Pro) + 37 tRNA(Ser) + 37 tRNA(Thr) + 7 tRNA(Trp) + 31 tRNA(Tyr) + 27 tRNA(Val) + YBR093C_peptide in the cytoplasm. r_YBR093C_peptide_translation, no gene assigned.
- YBR093C_peptide -> YBR093C_translocate_1 in the cytoplasm. YBR093C signal peptide recognition, no gene assigned.
- YBR093C_translocate_1 -> YBR093C_translocate_2 in the cytoplasm. YBR093C signal peptide recognition, no gene assigned.
- 2 H2O + 2 GTP + YBR093C_translocate_2 -> H+ + 2 phosphate + 2 GDP + YBR093C_translocate_3 in the cytoplasm. Biding of YBR093C-SRPC-SRC to the translocator SEC61C SRCPC and SRC dissociation, no gene assigned.
- 2 H2O + 2 GTP + YBR093C_translocate_2 -> H+ + 2 phosphate + 2 GDP + YBR093C_translocate_3 in the cytoplasm. Biding of YBR093C-SRPC-SRC to the translocator SEC61C alternative SRCPC and SRC dissociation, no gene assigned.
- 5822 H2O + 2911 ATP + 2911 GTP + 49 Ala-tRNA(Ala) + 62 Arg-tRNA(Arg) + 106 Asn-tRNA(Asn) + 77 Asp-tRNA(Asp) + 29 Cys-tRNA(Cys) + 51 Gln-tRNA(Gln) + 85 Glu-tRNA(Glu) + 49 Gly-tRNA(Gly) + 26 His-tRNA(His) + 137 Ile-tRNA(Ile) + 157 Leu-tRNA(Leu) + 91 Lys-tRNA(Lys) + 25 Met-tRNA(Met) + 80 Phe-tRNA(Phe) + 53 Pro-tRNA(Pro) + 140 Ser-tRNA(Ser) + 84 Thr-tRNA(Thr) + 11 Trp-tRNA(Trp) + 54 Tyr-tRNA(Tyr) + 89 Val-tRNA(Val) -> 5822 H+ + 5822 phosphate + 2911 ADP + 2911 GDP + 49 tRNA(Ala) + 62 tRNA(Arg) + 106 tRNA(Asn) + 77 tRNA(Asp) + 29 tRNA(Cys) + 51 tRNA(Gln) + 85 tRNA(Glu) + 49 tRNA(Gly) + 26 tRNA(His) + 137 tRNA(Ile) + 157 tRNA(Leu) + 91 tRNA(Lys) + 25 tRNA(Met) + 80 tRNA(Phe) + 53 tRNA(Pro) + 140 tRNA(Ser) + 84 tRNA(Thr) + 11 tRNA(Trp) + 54 tRNA(Tyr) + 89 tRNA(Val) + YBR097W_peptide in the cytoplasm. r_YBR097W_peptide_translation, no gene assigned.
- YBR097W_peptide -> YBR097W_translocate_1 in the cytoplasm. YBR097W_Post_translation_PSTA_sec_RAC_complex, no gene assigned.
- H2O + ATP + YBR097W_translocate_1 -> H+ + phosphate + ADP + YBR097W_translocate_2 in the cytoplasm. YBR097W_Post_translation_PSTA_sec_Ssa1_Ydj1_Snl1_complex, no gene assigned.
- YBR097W_translocate_2 -> YBR097W_translocate_3 in the cytoplasm. YBR097W_Post_translation_PSTA_sec_SEC61SEC63C_complex, no gene assigned.
- H+ + NADPH + L-aspartate 4-semialdehyde -> NADP(+) + L-homoserine in the cytoplasm. homoserine dehydrogenase (NADP), encoded by HOM6.
- H+ + ornithine -> carbon dioxide + putrescine in the cytoplasm. ornithine decarboxylase, encoded by SPE1.
- urea + ureidoglycolic acid -> H2O + allantoate in the cytoplasm. allantoate amidinohydrolase, encoded by DAL2.
- H2O + allantoate -> urea + ureidoglycolic acid in the cytoplasm. allantoate amidinohydrolase, encoded by DAL2.
- ATP + bicarbonate + urea -> H+ + phosphate + ADP + urea-1-carboxylic acid in the cytoplasm. urea carboxylase, encoded by DUR12.
- 3 H+ + H2O + urea-1-carboxylic acid -> 2 ammonium + 2 carbon dioxide in the cytoplasm. allophanate hydrolase, encoded by DUR12.
- urea -> H2O + Cyanamide in the cytoplasm. urea hydro-lyase (cyanamide-forming), encoded by DDI3.
- H2O + Cyanamide -> urea in the cytoplasm. urea hydro-lyase (cyanamide-forming), encoded by DDI3.
- urea -> H2O + Cyanamide in the cytoplasm. urea hydro-lyase (cyanamide-forming), encoded by DDI2.
- H2O + Cyanamide -> urea in the cytoplasm. urea hydro-lyase (cyanamide-forming), encoded by DDI2.
- 2 H+ + H2O + ureidoglycolic acid -> 2 ammonium + carbon dioxide + glyoxylate in the cytoplasm. ureidoglycolate hydrolase, encoded by DAL3.
- H+ + NADH + glyoxylate -> NAD + glycolate in the cytoplasm. Glycolate:NAD+ oxidoreductase, encoded by GOR1.
- NAD + glycolate -> H+ + NADH + glyoxylate in the cytoplasm. Glycolate:NAD+ oxidoreductase, encoded by GOR1.
- 3-oxalomalate(3-) <-> glyoxylate + oxaloacetate in the cytoplasm. 3-oxalomalate glyoxylate-lyase (oxaloacetate-forming), no gene assigned.
- 2-hydroxyglutarate <-> 3 H+ + glyoxylate + propionyl-CoA in the cytoplasm. seed:rxn00681, no gene assigned.
- H2O + glyoxylate + propionyl-CoA -> H+ + coenzyme A + (2R,3S)-3-methylmalate in the cytoplasm. malate/beta-methylmalate synthase, no gene assigned.
- NAD + (2R,3S)-3-methylmalate -> NADH + carbon dioxide + 2-oxobutanoate in the cytoplasm. (2R,3S)-3-methylmalate:NAD+ oxidoreductase, no gene assigned.
- ammonium + oxaloacetate -> Threo-3-hydroxy-L-aspartate in the cytoplasm. threo-3-hydroxy-L-aspartate ammonia-lyase, encoded by SRY1.
- Threo-3-hydroxy-L-aspartate -> ammonium + oxaloacetate in the cytoplasm. threo-3-hydroxy-L-aspartate ammonia-lyase, encoded by SRY1.
- H+ + allantoate -> H2O + allantoin in the cytoplasm. allantoinase, reaction, encoded by DAL1.
- H2O + allantoin -> H+ + allantoate in the cytoplasm. allantoinase, reaction, encoded by DAL1.
- NAD + coenzyme A + 3-oxopropanoate -> NADH + acetyl-CoA + carbon dioxide in the cytoplasm. 3-Oxopropanoate:NAD+ oxidoreductase (decarboxylating, CoA-acetylating), no gene assigned.
- H+ + 3-oxopropanoate -> carbon dioxide + acetaldehyde in the cytoplasm. 3-oxopropanoate carboxy-lyase, no gene assigned.
- 3-methyl-2-oxobutanoate -> 3-hydroxy-3-methyl-2-oxobutanoate in the cytoplasm. Dihydroxy-acid dehydratase, mitochondrial, no gene assigned.
- H2O + L-histidinol phosphate -> phosphate + L-histidinol in the cytoplasm. histidinol-phosphatase, encoded by HIS2.
- 2 NAD + H2O + L-histidinol -> 3 H+ + 2 NADH + L-histidine in the cytoplasm. histidinol dehydrogenase, encoded by HIS4.
- H2O + O-succinyl-L-homoserine -> H+ + ammonium + 2-oxobutanoate + succinate in the cytoplasm. O-Succinyl-L-homoserine succinate-lyase (deaminating; 2-oxobutanoate-forming), encoded by YML082W.
- chorismate -> prephenate in the cytoplasm. chorismate mutase, encoded by ARO7.
- H+ + prephenate -> H2O + carbon dioxide + keto-phenylpyruvate in the cytoplasm. prephenate dehydratase, encoded by PHA2.
- chorismate -> pyruvate + 4-hydroxybenzoate in the cytoplasm. chorismate pyruvate lyase, no gene assigned.
- 4-hydroxybenzoate + nonaprenyl diphosphate -> 2 H+ + diphosphate + nonaprenyl 4-hydroxybenzoate in the cytoplasm. CAAX farnesyltransferase, encoded by RAM1 and RAM2.
- 2 H+ + diphosphate + nonaprenyl 4-hydroxybenzoate -> 4-hydroxybenzoate + nonaprenyl diphosphate in the cytoplasm. CAAX farnesyltransferase, encoded by RAM1 and RAM2.
- H2O + phosphoenolpyruvate -> 2-phospho-D-glyceric acid in the cytoplasm. enolase, encoded by ERR2. Closed in the default model.
- 2-phospho-D-glyceric acid -> H2O + phosphoenolpyruvate in the cytoplasm. enolase, encoded by ERR2. Closed in the default model.
- H2O + phosphoenolpyruvate -> 2-phospho-D-glyceric acid in the cytoplasm. enolase, encoded by ENO1.
- 2-phospho-D-glyceric acid -> H2O + phosphoenolpyruvate in the cytoplasm. enolase, encoded by ENO1.
- H2O + phosphoenolpyruvate -> 2-phospho-D-glyceric acid in the cytoplasm. enolase, encoded by ENO2.
- 2-phospho-D-glyceric acid -> H2O + phosphoenolpyruvate in the cytoplasm. enolase, encoded by ENO2.
- H2O + phosphoenolpyruvate -> 2-phospho-D-glyceric acid in the cytoplasm. enolase, encoded by ERR3.
- 2-phospho-D-glyceric acid -> H2O + phosphoenolpyruvate in the cytoplasm. enolase, encoded by ERR3.
- H2O + phosphoenolpyruvate -> 2-phospho-D-glyceric acid in the cytoplasm. enolase, encoded by ERR1. Closed in the default model.
- 2-phospho-D-glyceric acid -> H2O + phosphoenolpyruvate in the cytoplasm. enolase, encoded by ERR1. Closed in the default model.
- H+ + phosphoenolpyruvate + ADP -> pyruvate + ATP in the cytoplasm. pyruvate kinase, encoded by CDC19.
- H+ + phosphoenolpyruvate + ADP -> pyruvate + ATP in the cytoplasm. pyruvate kinase, encoded by PYK2.
- 2-phospho-D-glyceric acid -> 3-phosphonato-D-glycerate(3-) in the cytoplasm. phosphoglycerate mutase, encoded by YOR283W.
- NAD + 3-phosphonato-D-glycerate(3-) -> H+ + NADH + 3-phospho-hydroxypyruvate in the cytoplasm. phosphoglycerate dehydrogenase, encoded by SER3.
- NAD + 3-phosphonato-D-glycerate(3-) -> H+ + NADH + 3-phospho-hydroxypyruvate in the cytoplasm. phosphoglycerate dehydrogenase, encoded by SER33.
- ATP + 3-phosphonato-D-glycerate(3-) -> ADP + 1,3-bisphospho-D-glycerate in the cytoplasm. phosphoglycerate kinase, encoded by PGK1.
- ADP + 1,3-bisphospho-D-glycerate -> ATP + 3-phosphonato-D-glycerate(3-) in the cytoplasm. phosphoglycerate kinase, encoded by PGK1.
- 3-phosphonato-D-glycerate(3-) -> 2-phospho-D-glyceric acid in the cytoplasm. phosphoglycerate mutase, encoded by YOR283W.
- 2-phospho-D-glyceric acid -> 3-phosphonato-D-glycerate(3-) in the cytoplasm. phosphoglycerate mutase, encoded by GPM1.
- 3-phosphonato-D-glycerate(3-) -> 2-phospho-D-glyceric acid in the cytoplasm. phosphoglycerate mutase, encoded by GPM1.
- NAD + xylitol -> H+ + NADH + D-xylulose in the cytoplasm. xylitol dehydrogenase (D-xyulose-forming), encoded by XYL2.
- ATP + D-xylulose -> H+ + ADP + D-xylulose 5-phosphate in the cytoplasm. xylulokinase, encoded by XKS1.
- ATP + shikimate -> H+ + 3-phosphoshikimic acid + ADP in the cytoplasm. shikimate kinase, encoded by ARO1.
- H2O + pyridoxamine 5'-phosphate -> phosphate + pyridoxamine in the cytoplasm. pyridoxamine phosphatase, no gene assigned.
- ATP + pyridoxal -> H+ + ADP + pyridoxal 5'-phosphate in the cytoplasm. pyridoxal kinase, encoded by BUD17.
- H+ + NADPH + pyridoxal -> NADP(+) + pyridoxine in the cytoplasm. Pyridoxine:NADP+ 4-oxidoreductase, encoded by YPR127W.
- oxygen + pyridoxine -> hydrogen peroxide + pyridoxal in the cytoplasm. pyridoxine oxidase, encoded by PDX3.
- ATP + pyridoxine -> H+ + ADP + pyridoxine 5'-phosphate in the cytoplasm. pyridoxine kinase, encoded by BUD16.
- H+ + NADPH + 2-methylbutanal -> NADP(+) + 2-methylbutanol in the cytoplasm. aldehyde dehydrogenase (2-methylbutanol, NADP), encoded by YPR1.
- H+ + NADPH + 2-methylbutanal -> NADP(+) + 2-methylbutanol in the cytoplasm. aldehyde dehydrogenase (2-methylbutanol, NADP), encoded by ADH6.
- H+ + (S)-3-methyl-2-oxopentanoate -> carbon dioxide + 2-methylbutanal in the cytoplasm. 3-methyl-2-oxopentanoate decarboxylase, encoded by PDC6.
- H+ + (S)-3-methyl-2-oxopentanoate -> carbon dioxide + 2-methylbutanal in the cytoplasm. 3-methyl-2-oxopentanoate decarboxylase, encoded by PDC1.
- H+ + (S)-3-methyl-2-oxopentanoate -> carbon dioxide + 2-methylbutanal in the cytoplasm. 3-methyl-2-oxopentanoate decarboxylase, encoded by PDC5.
- NAD + 5,10-methylenetetrahydrofolate -> NADH + 5,10-methenyl-THF in the cytoplasm. methylenetetrahydrofolate dehydrogenase (NAD), encoded by MTD1.
- D-erythro-1-(imidazol-4-yl)glycerol 3-phosphate -> H2O + 3-(imidazol-4-yl)-2-oxopropyl dihydrogen phosphate in the cytoplasm. imidazoleglycerol-phosphate dehydratase, encoded by HIS3.
- 2 H+ + 5'-phosphoribosyl-5-aminoimidazole -> phosphate + 4-amino-5-hydroxymethyl-2-methylpyrimidine + glycolaldehyde in the cytoplasm. 4-amino-5-hydroxymethyl-2-methylpyrimidine synthetase, encoded by THI5.
- carbon dioxide + ATP + 7,8-diaminononanoate -> 3 H+ + phosphate + ADP + dethiobiotin in the cytoplasm. dethiobiotin synthase, encoded by BIO4.
- dethiobiotin + polysulphur -> 2 H+ + biotin in the cytoplasm. biotin synthase, encoded by BIO2.
- 2 H+ + biotin -> dethiobiotin + polysulphur in the cytoplasm. biotin synthase, encoded by BIO2.
- 3 H+ + phosphate + ADP + dethiobiotin -> carbon dioxide + ATP + 7,8-diaminononanoate in the cytoplasm. dethiobiotin synthase, encoded by BIO4.
- H+ + ATP + biotin -> diphosphate + biotinyl-5'-AMP in the cytoplasm. biotin-[acetyl-CoA-carboxylase] ligase, encoded by BPL1.
- H+ + NADPH + L-2-amino-3-oxobutanoate -> NADP(+) + L-allothreonine in the cytoplasm. L-allo-threonine dehydrogenase, encoded by ORA1.
- L-allothreonine -> acetaldehyde + L-glycine in the cytoplasm. L-allo-threonine aldolase, encoded by GLY1.
- H+ + L-2-amino-3-oxobutanoate -> carbon dioxide + aminoacetone in the cytoplasm. L-2-amino-3-oxobutanoate decarboxylation (spontaneous), no gene assigned.
- H2O + oxygen + aminoacetone -> ammonium + hydrogen peroxide + methylglyoxal in the cytoplasm. Aminoacetone:oxygen oxidoreductase(deaminating)(flavin-containing), no gene assigned.
- S-methyl-5-thio-alpha-D-ribose 1-phosphate -> S-methyl-5-thio-D-ribulose 1-phosphate in the cytoplasm. 5-methylthioribose-1-phosphate isomerase, encoded by MRI1.
- S-methyl-5-thio-D-ribulose 1-phosphate -> 5-(methylsulfanyl)-2,3-dioxopentyl phosphate + H2O in the cytoplasm. 5-methylthio-5-deoxy-D-ribulose 1-phosphate dehydratase, encoded by MDE1.
- 5-(methylsulfanyl)-2,3-dioxopentyl phosphate + 3 H2O -> 6 H+ + 4-methylthio-2-oxobutanoate + formate + phosphate in the cytoplasm. 2,3-diketo-5-methylthio-1-phosphopentane degradation reaction, encoded by UTR4 and ADI1.
- S-methyl-5-thio-D-ribulose 1-phosphate -> S-methyl-5-thio-alpha-D-ribose 1-phosphate in the cytoplasm. 5-methylthioribose-1-phosphate isomerase, encoded by MRI1.
- S-adenosylmethioninamine + spermidine -> H+ + 5'-S-methyl-5'-thioadenosine + spermine in the cytoplasm. spermine synthase, encoded by SPE4.
- H2O + oxygen + spermine -> 3-aminopropanal + hydrogen peroxide + spermidine in the cytoplasm. poylamine oxidase, encoded by FMS1.
- isocitrate -> H2O + cis-aconitate in the cytoplasm. cis-aconitate(3-) to isocitrate, encoded by ACO1.
- H2O + cis-aconitate -> citrate in the cytoplasm. citrate to cis-aconitate(3-), cytoplasmic, encoded by ACO1.
- citrate -> H2O + cis-aconitate in the cytoplasm. citrate to cis-aconitate(3-), cytoplasmic, encoded by ACO1.
- cis-aconitate <-> trans-aconitate in the cytoplasm. spontaneous cis-aconitate(3-) to trans-aconitate, no gene assigned.
- H2O + cis-aconitate -> isocitrate in the cytoplasm. cis-aconitate(3-) to isocitrate, encoded by ACO1.
- H+ + NADPH + L-2-aminoadipate + ATP -> NADP(+) + AMP + diphosphate + L-allysine in the cytoplasm. L-aminoadipate-semialdehyde dehydrogenase (NADPH), encoded by LYS2 and LYS5.
- H+ + NADPH + D-glyceraldehyde -> NADP(+) + glycerol in the cytoplasm. alcohol dehydrogenase (glycerol, NADP), encoded by GRE3.
- NAD + H2O + D-glyceraldehyde -> 2 H+ + NADH + D-Glycerate in the cytoplasm. D-Glyceraldehyde:NAD+ oxidoreductase, encoded by HFD1.
- 2 H+ + NADH + D-Glycerate -> NAD + H2O + D-glyceraldehyde in the cytoplasm. D-Glyceraldehyde:NAD+ oxidoreductase, encoded by HFD1.
- ATP + D-fructose 1-phosphate -> H+ + ADP + D-fructose 1,6-bisphosphate in the cytoplasm. fructose-1-phosphate kinase, no gene assigned.
- ATP + glycerone -> H+ + ADP + dihydroxyacetone phosphate in the cytoplasm. dihydroxyacetone kinase, encoded by DAK1.
- H+ + ADP + 6-phospho-D-gluconate -> ATP + D-gluconate in the cytoplasm. ATP:D-Gluconate 6-phosphotransferase, no gene assigned.
- ATP + D-gluconate -> H+ + ADP + 6-phospho-D-gluconate in the cytoplasm. ATP:D-Gluconate 6-phosphotransferase, encoded by YDR248C.
- 6-phospho-D-gluconate -> phosphate + D-gluconate in the cytoplasm. 6-phosphogluconate phosphatase, no gene assigned.
- H2O + 6-O-phosphono-D-glucono-1,5-lactone -> H+ + 6-phospho-D-gluconate in the cytoplasm. 6-phosphogluconolactonase, encoded by SOL3.
- H+ + orotidine 5'-(dihydrogen phosphate) -> carbon dioxide + UMP in the cytoplasm. orotidine-5'-phosphate decarboxylase, encoded by URA3.
- H+ + H2O + guanine -> ammonium + 9H-xanthine in the cytoplasm. guanine deaminase, encoded by GUD1.
- ATP + adenosine -> H+ + AMP + ADP in the cytoplasm. adenosine kinase, encoded by ADO1.
- (2R,3S)-3-isopropylmalate -> H2O + 2-isopropylmaleic acid in the cytoplasm. 3-isopropylmalate dehydratase, encoded by LEU1.
- NAD + (2R,3S)-3-isopropylmalate -> H+ + NADH + (2S)-2-isopropyl-3-oxosuccinate in the cytoplasm. 3-isopropylmalate dehydrogenase, encoded by LEU2.
- H+ + (2S)-2-isopropyl-3-oxosuccinate -> 4-methyl-2-oxopentanoate + carbon dioxide in the cytoplasm. 2-oxo-4-methyl-3-carboxypentanoate decarboxylation, encoded by BAT2.
- H2O + D-erythrose 4-phosphate + phosphoenolpyruvate -> 7-phospho-2-dehydro-3-deoxy-D-arabino-heptonic acid + phosphate in the mitochondrion. 2-deoxy-D-arabino-heptulosonate 7-phosphate synthetase, encoded by ARO3.
- H2O + D-erythrose 4-phosphate + phosphoenolpyruvate -> 7-phospho-2-dehydro-3-deoxy-D-arabino-heptonic acid + phosphate in the mitochondrion. 2-deoxy-D-arabino-heptulosonate 7-phosphate synthetase, encoded by ARO4.
- H+ + (2S)-2-isopropyl-3-oxosuccinate -> carbon dioxide + 4-methyl-2-oxopentanoate in the mitochondrion. 2-oxo-4-methyl-3-carboxypentanoate decarboxylation, encoded by BAT1.
- L-glutamate + 4-methyl-2-oxopentanoate -> 2-oxoglutarate + L-leucine in the mitochondrion. leucine transaminase, encoded by BAT1.
- 2-oxoglutarate + L-isoleucine -> L-glutamate + (S)-3-methyl-2-oxopentanoate in the mitochondrion. isoleucine transaminase, encoded by BAT1.
- L-glutamate + (S)-3-methyl-2-oxopentanoate -> 2-oxoglutarate + L-isoleucine in the mitochondrion. isoleucine transaminase, encoded by BAT1.
- 2-oxoglutarate + L-alanine -> pyruvate + L-glutamate in the mitochondrion. L-alanine transaminase, encoded by ALT1.
- H+ + L-glutamate + NADH -> 1-pyrroline-5-carboxylate + 2 H2O + NAD in the mitochondrion. 1-pyrroline-5-carboxylate dehydrogenase, encoded by PUT2.
- 1-pyrroline-5-carboxylate + 2 H2O + NAD -> H+ + L-glutamate + NADH in the mitochondrion. 1-pyrroline-5-carboxylate dehydrogenase, encoded by PUT2.
- L-glutamate + 2-acetamido-5-oxopentanoate -> 2-oxoglutarate + N(2)-acetyl-L-ornithine in the mitochondrion. acteylornithine transaminase, encoded by ARG8.
- 2-oxoglutarate + erythro-4-hydroxy-L-glutamic acid -> L-glutamate + 4-hydroxy-2-oxoglutarate in the mitochondrion. L-erythro-4-hydroxyglutamate:2-oxoglutarate aminotransferase, encoded by AAT1.
- L-glutamate + oxaloacetate -> 2-oxoglutarate + L-aspartate in the mitochondrion. aspartate transaminase, encoded by AAT1.
- 2-oxoglutarate + L-leucine -> L-glutamate + 4-methyl-2-oxopentanoate in the mitochondrion. leucine transaminase, encoded by BAT1.
- L-glutamate + ATP + tRNA(Glu) -> AMP + diphosphate + Glu-tRNA(Glu) in the mitochondrion. glutamyl-tRNA synthetase, encoded by MSE1.
- pyruvate + L-glutamate -> 2-oxoglutarate + L-alanine in the mitochondrion. L-alanine transaminase, encoded by ALT1.
- H+ + 2-oxoglutarate + lipoamide -> carbon dioxide + S(8)-succinyldihydrolipoamide in the mitochondrion. oxoglutarate dehydrogenase (lipoamide), encoded by KGD2 and LPD1 and KGD1.
- coenzyme A + S(8)-succinyldihydrolipoamide -> succinyl-CoA + dihydrolipoamide in the mitochondrion. oxoglutarate dehydrogenase (dihydrolipoamide S-succinyltransferase), encoded by KGD2 and LPD1 and KGD1.
- NAD + dihydrolipoamide -> H+ + NADH + lipoamide in the mitochondrion. glycine-cleavage complex (lipoamide), encoded by GCV3 and GCV1 and LPD1 and GCV2.
- H+ + L-glycine + lipoamide -> carbon dioxide + S(8)-aminomethyldihydrolipoamide in the mitochondrion. glycine-cleavage complex (lipoamide), encoded by GCV3 and GCV1 and LPD1 and GCV2.
- THF + S(8)-aminomethyldihydrolipoamide -> 5,10-methylenetetrahydrofolate + ammonium + dihydrolipoamide in the mitochondrion. glycine-cleavage system (lipoamide), encoded by GCV3 and GCV1 and LPD1 and GCV2.
- H2O + 3-methyl-2-oxobutanoate + 5,10-methylenetetrahydrofolate -> 2-dehydropantoate + THF in the mitochondrion. 3-methyl-2-oxobutanoate hydroxymethyltransferase, encoded by ECM31.
- ATP + THF + formate -> phosphate + ADP + 10-formyl-THF in the mitochondrion. formate-tetrahydrofolate ligase, encoded by MIS1.
- phosphate + ADP + 10-formyl-THF -> ATP + THF + formate in the mitochondrion. formate-tetrahydrofolate ligase, encoded by MIS1.
- NAD + THF + L-glycine -> NADH + carbon dioxide + 5,10-methylenetetrahydrofolate + ammonium in the mitochondrion. glycine cleavage system, encoded by GCV3 and GCV1 and LPD1 and GCV2.
- H2O + 5,10-methylenetetrahydrofolate + L-glycine -> THF + L-serine in the mitochondrion. glycine hydroxymethyltransferase, encoded by SHM1.
- THF + L-serine -> H2O + 5,10-methylenetetrahydrofolate + L-glycine in the mitochondrion. glycine hydroxymethyltransferase, encoded by SHM1.
- 5,10-methylenetetrahydrofolate + NADP(+) -> NADPH + 5,10-methenyl-THF in the mitochondrion. methylenetetrahydrofolate dehydrogenase (NADP), encoded by MIS1.
- H2O + 5,10-methenyl-THF -> H+ + 10-formyl-THF in the mitochondrion. methenyltetrahydrifikate cyclohydrolase, encoded by MIS1.
- H+ + 10-formyl-THF -> H2O + 5,10-methenyl-THF in the mitochondrion. methenyltetrahydrifikate cyclohydrolase, encoded by MIS1.
- NADPH + 5,10-methenyl-THF -> 5,10-methylenetetrahydrofolate + NADP(+) in the mitochondrion. methylenetetrahydrofolate dehydrogenase (NADP), encoded by MIS1.
- H2O + NADP(+) + acetaldehyde -> 2 H+ + NADPH + acetate in the mitochondrion. aldehyde dehydrogenase (acetylaldehyde, NADP), encoded by ALD5.
- ATP + coenzyme A + acetate -> AMP + acetyl-CoA + diphosphate in the mitochondrion. acetyl-CoA synthetase, encoded by ACS1.
- H2O + 3-methyl-2-oxobutanoate + acetyl-CoA -> H+ + 2-isopropylmalate + coenzyme A in the mitochondrion. 2-isopropylmalate synthase, encoded by LEU4.
- acetyl-CoA + ACP1 -> coenzyme A + acetyl-ACP in the mitochondrion. acetyl-CoA ACP transacylase, encoded by ACP1.
- coenzyme A + acetyl-ACP -> acetyl-CoA + ACP1 in the mitochondrion. acetyl-CoA ACP transacylase, encoded by ACP1.
- 2 acetyl-CoA -> coenzyme A + acetoacetyl-CoA in the mitochondrion. acetyl-CoA C-acetyltransferase, encoded by ERG10.
- coenzyme A + acetoacetyl-CoA -> 2 acetyl-CoA in the mitochondrion. acetyl-CoA C-acetyltransferase, encoded by ERG10.
- ATP + acetyl-CoA + bicarbonate -> H+ + phosphate + ADP + malonyl-CoA in the mitochondrion. acetyl-Coa carboxylase, encoded by HFA1.
- ACP1 + malonyl-CoA -> coenzyme A + carboxyacetyl-ACP in the mitochondrion. malonyl-CoA-ACP transacylase, encoded by ACP1 and MCT1.
- coenzyme A + carboxyacetyl-ACP -> ACP1 + malonyl-CoA in the mitochondrion. malonyl-CoA-ACP transacylase, encoded by ACP1 and MCT1.
- ACP1 + Protein N6-(octanoyl)lysine -> octanoyl-ACP + Apoprotein in the mitochondrion. octanoyl-[acp]:protein N6-octanoyltransferase, encoded by LIP2.
- octanoyl-ACP + Apoprotein -> ACP1 + Protein N6-(octanoyl)lysine in the mitochondrion. octanoyl-[acp]:protein N6-octanoyltransferase, encoded by LIP2.
- ACP1 + Protein N6-(lipoyl)lysine -> Apoprotein + Lipoyl-[acp] in the mitochondrion. lipoyl-[acp]:protein N6-lipoyltransferase, encoded by LIP2.
- Apoprotein + Lipoyl-[acp] -> ACP1 + Protein N6-(lipoyl)lysine in the mitochondrion. lipoyl-[acp]:protein N6-lipoyltransferase, encoded by LIP2.
- 2 L-methionine + Protein N6-(lipoyl)lysine + 2 5'-Deoxyadenosine -> 2 S-adenosyl-L-methionine + Protein N6-(octanoyl)lysine + 2 Sulfur donor in the mitochondrion. protein N6-(octanoyl)lysine:sulfur sulfurtransferase, encoded by LIP5.
- 2-hexaprenyl-6-methoxy-1,4-benzoquinone + S-adenosyl-L-methionine -> H+ + 2-hexaprenyl-6-methoxy-3-methyl-1,4-benzoquinone + S-adenosyl-L-homocysteine in the mitochondrion. 2-hexaprenyl-6-methoxy-1,4-benzoquinone methyltransferase, encoded by COQ4 and COQ8 and COQ6 and COQ9 and COQ5 and COQ3 and CAT5.
- H+ + NADH + 2-hexaprenyl-6-methoxy-3-methyl-1,4-benzoquinone + oxygen -> H2O + NAD + 2-hexaprenyl-5-hydroxy-6-methoxy-3-methyl-1,4-benzoquinone in the mitochondrion. quinone oxidoreductase, encoded by COQ4 and COQ8 and COQ6 and COQ9 and COQ5 and COQ3 and CAT5.
- H+ + S-adenosyl-L-methionine + 2-hexaprenyl-5-hydroxy-6-methoxy-3-methyl-1,4-benzoquinone -> S-adenosyl-L-homocysteine + ubiquinol-6 in the mitochondrion. hexaprenyldihydroxybenzoate methyltransferase, encoded by COQ4 and COQ8 and COQ6 and COQ9 and COQ5 and COQ3 and CAT5.
- S-adenosyl-L-methionine + 3-hexaprenyl-4,5-dihydroxybenzoic acid -> H+ + S-adenosyl-L-homocysteine + 3-hexaprenyl-4-hydroxy-5-methoxybenzoic acid in the mitochondrion. S-adenosyl-L-methionine:3-hexaprenyl-4,5-dihydroxylate O-methyltransferase, encoded by COQ4 and COQ8 and COQ6 and COQ9 and COQ5 and COQ3 and CAT5.
- H+ + 3-hexaprenyl-4-hydroxy-5-methoxybenzoic acid -> carbon dioxide + 2-hexaprenyl-6-methoxyphenol in the mitochondrion. 3-hexaprenyl-4-hydroxy-5-methoxybenzoate decarboxylase, encoded by PAD1 and FDC1.
- 2-hexaprenyl-6-methoxyphenol + oxygen -> H2O + 2-hexaprenyl-6-methoxy-1,4-benzoquinone in the mitochondrion. 2-hexaprenyl-6-methoxyphenol monooxygenase, encoded by COQ4 and COQ8 and COQ6 and COQ9 and COQ5 and COQ3 and CAT5.
- 2 S-adenosyl-L-methionine + Protein N6-(octanoyl)lysine + 2 Sulfur donor -> 2 L-methionine + Protein N6-(lipoyl)lysine + 2 5'-Deoxyadenosine in the mitochondrion. protein N6-(octanoyl)lysine:sulfur sulfurtransferase, encoded by LIP5.
- ATP + L-methionine + tRNA(Met) -> AMP + diphosphate + Met-tRNA(Met) in the mitochondrion. methionyl-tRNA synthetase, encoded by MSM1.
- 10-formyl-THF + Met-tRNA(Met) -> H+ + THF + fMet-tRNA(fMet) in the mitochondrion. methionyl-tRNA formyltransferase, encoded by FMT1.
- THF + S(8)-aminomethyldihydrolipoylprotein -> 5,10-methylenetetrahydrofolate + ammonium + dihydrolipoylprotein in the mitochondrion. glycine-cleavage complex (lipoylprotein), encoded by GCV3 and GCV1 and LPD1 and GCV2.
- NAD + dihydrolipoylprotein -> H+ + NADH + lipoylprotein in the mitochondrion. glycine-cleavage complex (lipoylprotein), encoded by GCV3 and GCV1 and LPD1 and GCV2.
- H+ + L-glycine + lipoylprotein -> carbon dioxide + S(8)-aminomethyldihydrolipoylprotein in the mitochondrion. glycine-cleavage complex (lipoylprotein), encoded by GCV3 and GCV1 and LPD1 and GCV2.
- 2 L-methionine + Lipoyl-[acp] + 2 5'-Deoxyadenosine -> 2 S-adenosyl-L-methionine + octanoyl-ACP + 2 Sulfur donor in the mitochondrion. octanoyl-[acp]:sulfur sulfurtransferase, encoded by LIP5.
- 2 S-adenosyl-L-methionine + octanoyl-ACP + 2 Sulfur donor -> 2 L-methionine + Lipoyl-[acp] + 2 5'-Deoxyadenosine in the mitochondrion. octanoyl-[acp]:sulfur sulfurtransferase, encoded by LIP5.
- H+ + acetyl-ACP + carboxyacetyl-ACP -> carbon dioxide + ACP1 + acetoacetyl-ACP in the mitochondrion. B-ketoacyl-ACP synthase (acetoacetyl-ACP), encoded by CEM1 and ACP1.
- H+ + NADPH + acetoacetyl-ACP -> NADP(+) + 3-hydroxybutanoyl-ACP in the mitochondrion. 3-oxoacyl-ACP reductase (3-hydroxybutanoyl-ACP), encoded by OAR1.
- H2O + NADP(+) + acetaldehyde -> 2 H+ + NADPH + acetate in the mitochondrion. aldehyde dehydrogenase (acetylaldehyde, NADP), encoded by ALD4.
- succinyl-CoA + acetate -> acetyl-CoA + succinate in the mitochondrion. succinyl-CoA:acetate CoA transferase, encoded by ACH1.
- H2O + acetyl-CoA -> H+ + coenzyme A + acetate in the mitochondrion. acetyl-CoA hydrolase, encoded by ACH1.
- acetate + L-cysteine -> O-acetyl-L-serine + hydrogen sulfide in the mitochondrion. O3-acetyl-L-serine:hydrogen-sulfide 2-amino-2-carboxyethyltransferase; O3-acetyl-L-serine acetate-lyase (adding hydrogen sulfide), encoded by MCY1.
- O-acetyl-L-serine + hydrogen sulfide -> acetate + L-cysteine in the mitochondrion. O3-acetyl-L-serine:hydrogen-sulfide 2-amino-2-carboxyethyltransferase; O3-acetyl-L-serine acetate-lyase (adding hydrogen sulfide), encoded by MCY1.
- (sulfur carrier)-H + L-cysteine -> L-alanine + (sulfur carrier)-SH in the mitochondrion. L-cysteine:sulfur-acceptor sulfurtransferase, encoded by NFS1.
- L-alanine + (sulfur carrier)-SH -> (sulfur carrier)-H + L-cysteine in the mitochondrion. L-cysteine:sulfur-acceptor sulfurtransferase, encoded by NFS1.
- H2O + acetyl-CoA + oxaloacetate -> H+ + coenzyme A + citrate in the mitochondrion. citrate synthase, encoded by CIT1.